495.30 (emmamglass/ProbioticsAndWomensHealth): Alanine, aspartate and glutamate metabolism
Organism: Neisseria elongata
19 reactions and 22 genes.
The model file names no subsystems; reactions are grouped by the subsystem or pathway that their identifiers have in BiGG, VMH, KEGG or MetaCyc, so a group may be only a fragment of its pathway.
Gene identifiers with a prefix, such as nel:NELON_04485, appear to be sequence matches in KEGG and can belong to other species.

1. Succinate-Semialdehyde Dehydrogenase (Nad(P)+) (rxn32195_c), EC 1.2.1.16, 1.2.1.79
   4-Oxobutanoate + H2O + NADP <=> NADPH + Succinate + 2 H+  (cytosol)
   Genes: nel:NELON_04485 or nel:NELON_04260

2. Succinate-semialdehyde dehydrogenase (rxn31894_c), EC 1.2.1.16, 1.2.1.24
   H2O + NAD + 4-Oxobutanoate <=> NADH + Succinate + 2 H+  (cytosol)
   Genes: nel:NELON_04485 or nel:NELON_04260

3. (S)-1-Pyrroline-5-Carboxylate:Nadp+ Oxidoreductase (rxn33563_c), EC 1.5.1.12
   1-Pyrroline-5-carboxylate + 2 H2O + NADP <=> NADPH + L-Glutamate + H+  (cytosol)
   Genes: nel:NELON_08805

4. ALT (rxn38029_c), EC 2.6.1.2
   L-Alanine + 2-Oxoglutarate <=> Pyruvate + L-Glutamate  (cytosol)
   Genes: nel:NELON_07820 or lhk:LHK_02491

5. Alanine--Glyoxylate Aminotransferase (rxn32557_c), EC 2.6.1.44
   L-Alanine + Glyoxalate <=> Pyruvate + Glycine  (cytosol)
   Genes: ajs:Ajs_0422

6. Glutamate-Ammonia Ligase (rxn19836_c), EC 6.3.1.2
   ATP + NH3 + L-Glutamate => L-Glutamine + ADP + Phosphate + H+  (cytosol)
   Genes: nel:NELON_10145

7. Glucosamine--Fructose-6-Phosphate Aminotransferase (Isomerizing) (rxn32371_c), EC 2.6.1.16
   D-fructose-6-phosphate + L-Glutamine <=> D-Glucosamine phosphate + L-Glutamate  (cytosol)
   Genes: nel:NELON_02385

8. 1-Pyrroline-5-Carboxylate Dehydrogenase (rxn32901_c), EC 1.5.1.12
   2 H2O + NAD + 1-Pyrroline-5-carboxylate <=> NADH + L-Glutamate + H+  (cytosol)
   Genes: nel:NELON_08805

9. 2-oxoglutarate-glutamate aminotransferase (rxn30355_c), EC 2.6.1.1
   2-Oxoglutarate + L-Aspartate <=> L-Glutamate + Oxaloacetate  (cytosol)
   Genes: nel:NELON_08240 or pmut:DPM13_18890

10. Glutamate Dehydrogenase 2 (rxn27887_c), EC 1.4.1.3, 1.4.1.4
   H2O + NADP + L-Glutamate <=> NADPH + NH3 + 2-Oxoglutarate + H+  (cytosol)
   Genes: nel:NELON_06815

11. 2-Oxoglutaramate amidohydrolase (rxn31885_c), EC 3.5.1.-, 3.5.1.111, 3.5.1.3
   2-Oxoglutaramate + H2O <=> NH3 + 2-Oxoglutarate  (cytosol)
   Genes: hgn:E6W36_08880

12. 2-Oxosuccinamate amidohydrolase (rxn24177_c), EC 3.5.1.-, 3.5.1.3
   2-Oxosuccinamate + H2O <=> NH3 + Oxaloacetate  (cytosol)
   Genes: hgn:E6W36_08880

13. GLUN (rxn30680_c), EC 3.5.1.2, 3.5.1.38, 6.3.5.4
   H2O + L-Glutamine => NH3 + L-Glutamate  (cytosol)
   Genes: nel:NELON_02575 or haxi:HAALTHF_04080n or nel:NELON_03630

14. ASNN (rxn30618_c), EC 3.5.1.1, 3.5.1.38
   L-Asparagine + H2O => NH3 + L-Aspartate  (cytosol)
   Genes: nel:NELON_07280

15. Aspartate Racemase (rxn00348_c), EC 5.1.1.13
   L-Aspartate <=> D-Aspartate  (cytosol)
   Genes: nel:NELON_05515

16. ARGSS (rxn27717_c), EC 6.3.4.5
   Citrulline + ATP + L-Aspartate => PPi + AMP + 2 H+ + L-Argininosuccinate  (cytosol)
   Genes: nel:NELON_08780

17. 2-(Nomega-L-arginino)succinate arginine-lyase (fumarate-forming) (rxn27716_c), EC 4.3.2.1
   L-Argininosuccinate <=> L-Arginine + Fumarate  (cytosol)
   Genes: nel:NELON_05580

18. L-Aspartate ammonia-lyase (rxn00347_c), EC 3.5.1.38, 4.3.1.1
   L-Aspartate <=> NH3 + Fumarate  (cytosol)
   Genes: nel:NELON_04710

19. L-ASPARTATE-OXIDASE-RXN (rxn32053_c), EC 1.4.3.16, 1.4.3.2
   H2O + O2 + L-Aspartate => NH3 + H2O2 + Oxaloacetate  (cytosol)
   Genes: psy:PCNPT3_00415 or nel:NELON_06710

Genes: nel:NELON_05580, nel:NELON_04485, nel:NELON_04260, nel:NELON_07820, lhk:LHK_02491, nel:NELON_10145, nel:NELON_08805, nel:NELON_02385, nel:NELON_02575, haxi:HAALTHF_04080n, nel:NELON_03630, nel:NELON_05515, nel:NELON_08240, pmut:DPM13_18890, nel:NELON_08780, psy:PCNPT3_00415, nel:NELON_06710, nel:NELON_07280, ajs:Ajs_0422, nel:NELON_04710, hgn:E6W36_08880, nel:NELON_06815